Valine, leucine, and isoleucine metabolism in Escherichia coli DEC6E
Subsystem of AGORA2 Escherichia coli DEC6E, a genome-scale metabolic model of Escherichia coli DEC6E, version 2.01. It holds 31 reactions and 36 genes.

1. acyl-CoA dehydrogenase (Isobutiryl-CoA), EC 1.3.8.1
   2 isobutyryl-CoA(4-) + O2 → 2 2-Methylprop-2-enoyl-CoA + 2 Water  (cytosol)
   Genes: BB92_RS21925

2. (2S)-alpha-Leucine 2,3-aminomutase
   L-leucine ⇌ (3R)-beta-Leucine  (cytosol)
   Genes: BB92_RS10990

3. dihydroxy-acid dehydratase (2,3-dihydroxy-3-methylbutanoate), EC 4.2.1.9
   (R)-2,3-Dihydroxy-3-methylbutanoate → 3-methyl-2-oxobutanoate + Water  (cytosol)
   Genes: 868164.3.4337.peg

4. 3-methyl-2-oxobutanoate synthase, EC 2.3.3.13, 4.1.3.12
   3-Carboxy-3-hydroxy-4-methylpentanoate + Coenzyme A + proton ⇌ 3-methyl-2-oxobutanoate + Acetyl-CoA + Water  (cytosol)
   Genes: 868164.3.25.peg

5. Valine Transaminase, EC 2.6.1.42, 2.6.1.6
   2-Oxoglutarate + L-valine ⇌ 3-methyl-2-oxobutanoate + L-glutamate  (cytosol)
   Genes: 868164.3.4336_18.peg

6. Valine-pyruvate aminotransferase, reversible, EC 2.6.1.66
   Pyruvate + L-valine ⇌ 3-methyl-2-oxobutanoate + L-alanine  (cytosol)
   Genes: 868164.3.4061.peg

7. Isoleucine Transaminase, EC 2.6.1.42
   2-Oxoglutarate + L-isoleucine ⇌ 3-methyl-2-oxopentanoate + L-glutamate  (cytosol)
   Genes: 868164.3.4336_18.peg

8. 2-oxoisovalerate dehydrogenase (acylating; 3-methyl-2-oxopentanoate), EC 1.2.1.25
   3-methyl-2-oxopentanoate + Coenzyme A + Nicotinamide adenine dinucleotide → 2-methylbutanoyl-CoA(4-) + Carbon dioxide + Nicotinamide adenine dinucleotide - reduced  (cytosol)

9. (S)-2-methylbutanoyl-CoA:oxygen 2,3-oxidoreductase, EC 1.3.8.1
   2 2-methylbutanoyl-CoA(4-) + O2 → 2 2-methylcrotonoyl-CoA(4-) + 2 Water  (cytosol)
   Genes: BB92_RS21925

10. Leucine Transaminase, EC 2.6.1.42, 2.6.1.6, 2.6.1.67
   2-Oxoglutarate + L-leucine ⇌ 4-methyl-2-oxopentanoate + L-glutamate  (cytosol)
   Genes: 868164.3.4336_18.peg

11. 2-oxoisovalerate dehydrogenase (acylating; 4-methyl-2-oxopentaoate), EC 1.2.1.25
   4-methyl-2-oxopentanoate + Coenzyme A + Nicotinamide adenine dinucleotide ⇌ Carbon dioxide + Isovaleryl-CoA + Nicotinamide adenine dinucleotide - reduced  (cytosol)

12. 3 hydroxyisobutyrate dehydrogenase, EC 1.1.1.31
   3-hydroxy-2-methylpropanoate + Nicotinamide adenine dinucleotide → 2-methyl-3-oxopropanoate + proton + Nicotinamide adenine dinucleotide - reduced  (cytosol)
   Genes: BB92_RS10620 or BB92_RS03215

13. (2R,3S)-3-methylmalate:NAD+ oxidoreductase
   D-erythro-3-Methylmalate + Nicotinamide adenine dinucleotide → 2-Oxobutanoate + Carbon dioxide + Nicotinamide adenine dinucleotide - reduced  (cytosol)
   Genes: 868164.3.24.peg

14. (S)-2-Aceto-2-hydroxybutanoate pyruvate-lyase (carboxylating), EC 2.2.1.6
   2-Oxobutanoate + Hydroxy ethyl Thiamin diphosphate ⇌ (S)-2-Aceto-2-hydroxybutanoate + Thiamine diphosphate  (cytosol)
   Genes: 868164.3.28_6.peg or 868164.3.29_7.peg or 868164.3.4212_7.peg or 868164.3.4213_6.peg or 868164.3.4334_6.peg or 868164.3.4335_7.peg

15. (S)-2-Aceto-2-hydroxybutanoate isomerase, EC 1.1.1.86, 5.4.99.3
   (S)-2-Aceto-2-hydroxybutanoate ⇌ (R)-3-Hydroxy-3-methyl-2-oxopentanoate  (cytosol)
   Genes: (BB92_RS03555 or WP_000024939.1) or (WP_000024939.1 or BB92_RS03555)

16. (R)-2,3-Dihydroxy-3-methylpentanoate:NADP+ oxidoreductase, EC 1.1.1.86
   (R)-2,3-Dihydroxy-3-methylpentanoate + Nicotinamide adenine dinucleotide phosphate ⇌ (R)-3-Hydroxy-3-methyl-2-oxopentanoate + proton + Nicotinamide adenine dinucleotide phosphate - reduced  (cytosol)
   Genes: (BB92_RS03555 or WP_000024939.1) or (WP_000024939.1 or BB92_RS03555)

17. ketol-acid reductoisomerase (2-Acetolactate), EC 1.1.1.86
   (S)-2-Aceto-2-hydroxybutanoate + proton + Nicotinamide adenine dinucleotide phosphate - reduced ⇌ (R)-2,3-Dihydroxy-3-methylpentanoate + Nicotinamide adenine dinucleotide phosphate  (cytosol)
   Genes: 868164.3.4340.peg

18. Dihydroxy-acid dehydratase (2,3-dihydroxy-3-methylpentanoate), EC 4.2.1.9
   (R)-2,3-Dihydroxy-3-methylpentanoate → 3-methyl-2-oxopentanoate + Water  (cytosol)
   Genes: 868164.3.4337.peg

19. pyruvatethiamin diphosphate acetaldehydetransferase, EC 2.2.1.6
   proton + Pyruvate + Thiamine diphosphate → Carbon dioxide + Hydroxy ethyl Thiamin diphosphate  (cytosol)
   Genes: ((WP_001300383.1 or BB92_RS22635 or BB92_RS04170 or BB92_RS03580) and (BB92_RS04165 or BB92_RS22640 or BB92_RS03585)) or (WP_000003820.1 or BB92_RS22470)

20. 2-Acetolactate pyruvate-lyase (carboxylating), EC 2.2.1.6
   (S)-2-Acetolactate + Thiamine diphosphate ⇌ Hydroxy ethyl Thiamin diphosphate + Pyruvate  (cytosol)
   Genes: 868164.3.28_6.peg or 868164.3.29_7.peg or 868164.3.4212_7.peg or 868164.3.4213_6.peg or 868164.3.4334_6.peg or 868164.3.4335_7.peg

21. Lipoamide synthase, EC 1.2.4.1
   S-Acetyldihydrolipoamide + Thiamine diphosphate → Hydroxy ethyl Thiamin diphosphate + lipoamide  (cytosol)
   Genes: WP_000003820.1 or BB92_RS22470

22. 3-isopropylmalate dehydrogenase (EC 1.1.1.85)
   3-Carboxy-2-hydroxy-4-methylpentanoate + Nicotinamide adenine dinucleotide ⇌ 3-Carboxy-4-methyl-2-oxopentanoate + proton + Nicotinamide adenine dinucleotide - reduced  (cytosol)
   Genes: 868164.3.24.peg

23. 2-Oxo-4-methyl-3-carboxypentanoate decarboxylation, EC 1.1.1.85
   3-Carboxy-4-methyl-2-oxopentanoate + proton → 4-methyl-2-oxopentanoate + Carbon dioxide  (cytosol)

24. 3-isopropylmalate dehydratase, EC 4.2.1.33
   3-Carboxy-2-hydroxy-4-methylpentanoate ⇌ 2-Isopropylmaleate + Water  (cytosol)
   Genes: 868164.3.22_16.peg or 868164.3.23_15.peg

25. 2-isopropylmalate hydratase, EC 4.2.1.33
   2-Isopropylmaleate + Water ⇌ 3-Carboxy-3-hydroxy-4-methylpentanoate  (cytosol)
   Genes: 868164.3.22_16.peg or 868164.3.23_15.peg

26. ketol-acid reductoisomerase (2,3-dihydroxy-3-methylbutanoate), EC 1.1.1.86
   (R)-2,3-Dihydroxy-3-methylbutanoate + Nicotinamide adenine dinucleotide phosphate ⇌ (S)-2-Acetolactate + proton + Nicotinamide adenine dinucleotide phosphate - reduced  (cytosol)
   Genes: 868164.3.4340.peg

27. (S)-2-Acetolactate isomerase, EC 5.4.99.3, 1.1.1.86
   (S)-2-Acetolactate ⇌ 2-Oxo-3-hydroxyisovalerate  (cytosol)
   Genes: 868164.3.4340.peg

28. ketol-acid reductoisomerase (2,3-dihydroxy-3-methylbutanoate), EC 1.1.1.86
   (R)-2,3-Dihydroxy-3-methylbutanoate + Nicotinamide adenine dinucleotide phosphate ⇌ 2-Oxo-3-hydroxyisovalerate + proton + Nicotinamide adenine dinucleotide phosphate - reduced  (cytosol)
   Genes: 868164.3.4340.peg

29. 2-Methylacetyl-CoA thiolase, EC 2.3.1.16
   2-methylacetoacetyl-CoA(4-) + Coenzyme A → Acetyl-CoA + Propanoyl-CoA  (cytosol)
   Genes: BB92_RS10615 or BB92_RS11190 or WP_000531952.1 or WP_000438725.1 or BB92_RS03220

30. Methylmalonyl Coenzyme A Decarboxylase, EC 4.1.1.9
   proton + (S)-methylmalonyl-CoA(5-) → Carbon dioxide + Propanoyl-CoA  (cytosol)
   Genes: BB92_RS08090 or WP_000122080.1

31. (2R,3S)-2-methylmalyl-CoA hydro-lyase (2-methylfumaryl-CoA-forming)
   L-erythro-3-Methylmalyl-CoA ⇌ Water + proton + Mesaconyl-CoA  (cytosol)
   Genes: BB92_RS10620 or BB92_RS03215

Genes: BB92_RS03555, WP_000024939.1, 868164.3.25.peg, 868164.3.28_6.peg, 868164.3.29_7.peg, 868164.3.4212_7.peg, 868164.3.4213_6.peg, 868164.3.4334_6.peg, 868164.3.4335_7.peg, WP_001300383.1, BB92_RS22635, BB92_RS04170, BB92_RS03580, BB92_RS04165, BB92_RS22640, BB92_RS03585, WP_000003820.1, BB92_RS22470, BB92_RS21925, 868164.3.4340.peg, BB92_RS10990, 868164.3.4337.peg, BB92_RS10620, BB92_RS03215, 868164.3.4336_18.peg, 868164.3.24.peg, 868164.3.22_16.peg, 868164.3.23_15.peg, BB92_RS10615, BB92_RS11190, WP_000531952.1, WP_000438725.1, BB92_RS03220, BB92_RS08090, WP_000122080.1, 868164.3.4061.peg